Pathway: Nitrogen metabolism - Streptomyces sp. RPA4-2
KEGG pathway srpz00910
Organism: Streptomyces sp. RPA4-2 (Prokaryotes > Bacteria > Actinomycetota > Streptomyces)
Genes are placed on KEGG's reference pathway by orthology. The organism may not use every step.
Class: Metabolism > Energy metabolism

[Reactions]
- Nitrite => Ammonia. Ammonia + 3 NAD+ + 2 H2O <=> Nitrite + 3 NADH + 3 H+ (R00787, EC 1.7.1.15). Catalysed by nitrite reductase (NADH) large subunit: nirB (HEP85_13705); nitrite reductase (NADH) small subunit: nirD (HEP85_13710).
- Carbamoyl phosphate => Carbamate. ATP + Carbamate <=> ADP + Carbamoyl phosphate (R01395, EC 2.7.2.2). Catalysed by carbamate kinase: HEP85_06110, HEP85_38015.
- Ammonia => L-Glutamine. ATP + L-Glutamate + Ammonia <=> ADP + Orthophosphate + L-Glutamine (R00253, EC 6.3.1.2). Catalysed by glutamine synthetase: HEP85_08835, glnA (HEP85_12235), glnII (HEP85_12285), glnA (HEP85_12455).
- L-Glutamate <=> Ammonia. L-Glutamate + NAD+ + H2O <=> 2-Oxoglutarate + Ammonia + NADH + H+ (R00243, EC 1.4.1.2, 1.4.1.3). Catalysed by glutamate dehydrogenase (NAD(P)+): HEP85_33450; glutamate dehydrogenase: HEP85_16575.
- L-Glutamate <=> Ammonia. L-Glutamate + NADP+ + H2O <=> 2-Oxoglutarate + Ammonia + NADPH + H+ (R00248, EC 1.4.1.13, 1.4.1.3). Catalysed by glutamate dehydrogenase (NAD(P)+): HEP85_33450; glutamate synthase (NADPH) large chain: gltB (HEP85_11390); glutamate synthase (NADPH) small chain: HEP85_11005, HEP85_11385.
- L-Glutamine => L-Glutamate. 2 L-Glutamate + NADP+ <=> L-Glutamine + 2-Oxoglutarate + NADPH + H+ (R00114, EC 1.4.1.13). Catalysed by glutamate synthase (NADPH) large chain: gltB; glutamate synthase (NADPH) small chain: HEP85_11005, HEP85_11385.
- CO2 => HCO3-. HCO3- + H+ <=> CO2 + H2O (R10092, EC 4.2.1.1). Catalysed by carbonic anhydrase: HEP85_03475, HEP85_11730, HEP85_22440.
- HCO3- + Cyanate => Carbamate. Cyanate + H+ + HCO3- <=> CO2 + Carbamate (R03546, EC 4.2.1.104). Catalysed by cyanate lyase: cynS (HEP85_07270).
- 2-Nitropropane => Nitrite. Ethylnitronate + Oxygen + Reduced FMN <=> Acetaldehyde + Nitrite + FMN + H2O (R00025, EC 1.13.12.16). Catalysed by nitronate monooxygenase: HEP85_01865, HEP85_02605, HEP85_06710, HEP85_14020.
- Nitrile => Ammonia. Nitrile + 2 H2O <=> Carboxylate + Ammonia (R00540, EC 3.5.5.1). Catalysed by nitrilase: HEP85_38770.

[Other genes on the map]
- HEP85_16340: nitrate/nitrite transporter [K02575]
